Pathway: Metabolic pathways - Pseudomonas gorinensis (part 3 of 10)
KEGG pathway psk01100
Organism: Pseudomonas gorinensis (Prokaryotes > Bacteria > other Gammaproteobacteria > Pseudomonas)
The steps and any description are KEGG's general ones. This genome's genes are matched to them by orthology.
Only part of this genome's gene assignments is listed here.

Ubiquinone biosynthesis, prokaryotes, chorismate (+ polyprenyl-PP) => ubiquinol (module M00117, complete in this genome):
Step 3: 4-Hydroxy-3-polyprenylbenzoate <=> 2-Polyprenylphenol. 2-Polyprenylphenol + CO2 <=> 4-Hydroxy-3-polyprenylbenzoate (R04985, EC 4.1.1.98). Catalysed by 4-hydroxy-3-polyprenylbenzoate decarboxylase: U771_30480; flavin prenyltransferase: U771_27970.
Step 4: 2-Polyprenylphenol <=> 2-Polyprenyl-6-hydroxyphenol. 2-Polyprenylphenol + NADPH + H+ + Oxygen <=> 2-Polyprenyl-6-hydroxyphenol + NADP+ + H2O (R08768, EC 1.14.13.240). Catalysed by 2-polyprenylphenol 6-hydroxylase: U771_30380.
Step 5: 2-Polyprenyl-6-hydroxyphenol <=> 2-Polyprenyl-6-methoxyphenol. 2-Polyprenyl-6-hydroxyphenol + S-Adenosyl-L-methionine <=> 2-Polyprenyl-6-methoxyphenol + S-Adenosyl-L-homocysteine (R08769, EC 2.1.1.222). Catalysed by 2-polyprenyl-6-hydroxyphenyl methylase / 3-demethylubiquinone-9 3-methyltransferase: U771_09255.
Step 6: 2-Polyprenyl-6-methoxyphenol <=> 2-Methoxy-6-all-trans-polyprenyl-1,4-benzoquinol. 2-Polyprenyl-6-methoxyphenol + Oxygen <=> 2-Methoxy-6-all-trans-polyprenyl-1,4-benzoquinol + H2O (R12658, EC 1.14.13.-). Catalysed by 2-octaprenyl-6-methoxyphenol hydroxylase: U771_30390.
Step 7: 2-Methoxy-6-all-trans-polyprenyl-1,4-benzoquinol <=> 5-Methoxy-2-methyl-3-(all-trans-polyprenyl)benzene-1,4-diol. S-Adenosyl-L-methionine + 2-Methoxy-6-all-trans-polyprenyl-1,4-benzoquinol <=> S-Adenosyl-L-homocysteine + 5-Methoxy-2-methyl-3-(all-trans-polyprenyl)benzene-1,4-diol (R09737, EC 2.1.1.201). Catalysed by demethylmenaquinone methyltransferase / 2-methoxy-6-polyprenyl-1,4-benzoquinol methylase: ubiE (U771_02280).
Step 8: 5-Methoxy-2-methyl-3-(all-trans-polyprenyl)benzene-1,4-diol <=> 3-Demethylubiquinol. 5-Methoxy-2-methyl-3-(all-trans-polyprenyl)benzene-1,4-diol + Reduced acceptor + Oxygen <=> 3-Demethylubiquinol + Acceptor + H2O (R12067, EC 1.14.99.60). Catalysed by 3-demethoxyubiquinol 3-hydroxylase: U771_26465, U771_28730.
Step 9: 3-Demethylubiquinol <=> Ubiquinol. S-Adenosyl-L-methionine + 3-Demethylubiquinol <=> S-Adenosyl-L-homocysteine + Ubiquinol (R12657, EC 2.1.1.64). Catalysed by 2-polyprenyl-6-hydroxyphenyl methylase / 3-demethylubiquinone-9 3-methyltransferase: U771_09255.

Deoxyribonucleotide biosynthesis, ADP/GDP/CDP/UDP => dATP/dGTP/dCTP/dUTP (module M00053, complete in this genome):
Step 1: ADP <=> dADP. dADP + Thioredoxin disulfide + H2O <=> Thioredoxin + ADP (R02017, EC 1.17.4.1). Catalysed by ribonucleoside-diphosphate reductase alpha chain: U771_24575; ribonucleoside-diphosphate reductase beta chain: U771_14775, U771_24790.
Step 2: dADP <=> dATP. ATP + dADP <=> ADP + dATP (R01137, EC 2.7.4.6). Catalysed by nucleoside-diphosphate kinase: U771_26280.
Step 3: New starting compound: GDP <=> dGDP. dGDP + Thioredoxin disulfide + H2O <=> GDP + Thioredoxin (R02019, EC 1.17.4.1). Catalysed by ribonucleoside-diphosphate reductase alpha chain: U771_24575; ribonucleoside-diphosphate reductase beta chain: U771_14775, U771_24790.
Step 4: dGDP <=> dGTP. ATP + dGDP <=> ADP + dGTP (R01857, EC 2.7.4.6). Catalysed by nucleoside-diphosphate kinase: U771_26280.
Step 5: New starting compound: CDP <=> dCDP. dCDP + Thioredoxin disulfide + H2O <=> Thioredoxin + CDP (R02024, EC 1.17.4.1). Catalysed by ribonucleoside-diphosphate reductase alpha chain: U771_24575; ribonucleoside-diphosphate reductase beta chain: U771_14775, U771_24790.
Step 6: dCDP <=> dCTP. ATP + dCDP <=> ADP + dCTP (R02326, EC 2.7.4.6). Catalysed by nucleoside-diphosphate kinase: U771_26280.
Step 7: New starting compound: UDP <=> dUDP. dUDP + Thioredoxin disulfide + H2O <=> Thioredoxin + UDP (R02018, EC 1.17.4.1). Catalysed by ribonucleoside-diphosphate reductase alpha chain: U771_24575; ribonucleoside-diphosphate reductase beta chain: U771_14775, U771_24790.
Step 8: dUDP <=> dUTP. ATP + dUDP <=> ADP + dUTP (R02331, EC 2.7.4.6). Catalysed by nucleoside-diphosphate kinase: U771_26280.

Gluconeogenesis, oxaloacetate => fructose-6P (module M00003, complete in this genome):
Step 1: Oxaloacetate <=> Phosphoenolpyruvate. ATP + Oxaloacetate <=> ADP + Phosphoenolpyruvate + CO2 (R00341, EC 4.1.1.49). Catalysed by phosphoenolpyruvate carboxykinase (ATP): U771_01595.
Step 2: Phosphoenolpyruvate <=> 2-Phospho-D-glycerate. 2-Phospho-D-glycerate <=> Phosphoenolpyruvate + H2O (R00658, EC 4.2.1.11). Catalysed by enolase 1/2/3: eno (U771_07605).
Step 3: 2-Phospho-D-glycerate <=> 3-Phospho-D-glycerate (R01518, EC 5.4.2.12). Catalysed by 2,3-bisphosphoglycerate-independent phosphoglycerate mutase: U771_02030.
Step 4: 3-Phospho-D-glycerate <=> 3-Phospho-D-glyceroyl phosphate. ATP + 3-Phospho-D-glycerate <=> ADP + 3-Phospho-D-glyceroyl phosphate (R01512, EC 2.7.2.3). Catalysed by phosphoglycerate kinase: U771_29525.
Step 5: 3-Phospho-D-glyceroyl phosphate <=> D-Glyceraldehyde 3-phosphate. D-Glyceraldehyde 3-phosphate + Orthophosphate + NAD+ <=> 3-Phospho-D-glyceroyl phosphate + NADH + H+ (R01061, EC 1.2.1.12). Catalysed by glyceraldehyde 3-phosphate dehydrogenase (phosphorylating): U771_08960, gapA (U771_25740).
Step 6: D-Glyceraldehyde 3-phosphate <=> Glycerone phosphate (R01015, EC 5.3.1.1). Catalysed by triosephosphate isomerase (TIM): U771_27125.
Step 7: Glycerone phosphate + D-Glyceraldehyde 3-phosphate <=> D-Fructose 1,6-bisphosphate. D-Fructose 1,6-bisphosphate <=> Glycerone phosphate + D-Glyceraldehyde 3-phosphate (R01068, EC 4.1.2.13). Catalysed by fructose-bisphosphate aldolase, class II: U771_29510.
Step 8: D-Fructose 1,6-bisphosphate <=> D-Fructose 6-phosphate. D-Fructose 1,6-bisphosphate + H2O <=> D-Fructose 6-phosphate + Orthophosphate (R00762, EC 3.1.3.11). Catalysed by fructose-1,6-bisphosphatase I: U771_02115.

Siroheme biosynthesis, glutamyl-tRNA => siroheme (module M00846, complete in this genome):
Step 1: L-Glutamyl-tRNA(Glu) <=> (S)-4-Amino-5-oxopentanoate. Reaction R04109 (U771_04225), as in step 2 of module M00121.
Step 2: (S)-4-Amino-5-oxopentanoate <=> 5-Aminolevulinate. Reaction R02272 (U771_27780), as in step 3 of module M00121.
Step 3: 5-Aminolevulinate <=> Porphobilinogen. Reaction R00036 (U771_11120, U771_30565), as in step 4 of module M00121.
Step 4: Porphobilinogen <=> Hydroxymethylbilane. Reaction R00084 (U771_30670), as in step 5 of module M00121.
Step 5: Hydroxymethylbilane <=> Uroporphyrinogen III. Reaction R03165 (U771_30664), as in step 6 of module M00121.
Step 6: Uroporphyrinogen III <=> Precorrin 2. 2 S-Adenosyl-L-methionine + Uroporphyrinogen III <=> 2 S-Adenosyl-L-homocysteine + Precorrin 2 (R03194, EC 2.1.1.107). Catalysed by uroporphyrin-III C-methyltransferase / precorrin-2 dehydrogenase / sirohydrochlorin ferrochelatase: U771_20015; uroporphyrin-III C-methyltransferase: U771_13700, U771_23970; uroporphyrin-III C-methyltransferase: U771_30662.
Step 7: Precorrin 2 <=> Sirohydrochlorin. Precorrin 2 + NAD+ <=> Sirohydrochlorin + NADH + H+ (R03947, EC 1.3.1.76). Catalysed by uroporphyrin-III C-methyltransferase / precorrin-2 dehydrogenase / sirohydrochlorin ferrochelatase: U771_20015.
Step 8: Sirohydrochlorin <=> Siroheme. Siroheme + 2 H+ <=> Fe2+ + Sirohydrochlorin (R02864, EC 4.99.1.4). Catalysed by uroporphyrin-III C-methyltransferase / precorrin-2 dehydrogenase / sirohydrochlorin ferrochelatase: U771_20015.

PreQ1 biosynthesis, GTP => 7-Aminomethyl-7-deazaguanine (module M00988, complete in this genome):
Step 1: GTP <=> Formamidopyrimidine nucleoside triphosphate. Reaction R00428 (U771_22645, U771_26655, U771_31490), as in step 1 of module M00126.
Step 2: Formamidopyrimidine nucleoside triphosphate <=> 2,5-Diaminopyrimidine nucleoside triphosphate. Reaction R05046 (U771_22645, U771_26655, U771_31490), as in step 2 of module M00126.
Step 3: 2,5-Diaminopyrimidine nucleoside triphosphate <=> 2,5-Diamino-6-(5'-triphosphoryl-3',4'-trihydroxy-2'-oxopentyl)-amino-4-oxopyrimidine. Reaction R05048 (U771_22645, U771_26655, U771_31490), as in step 3 of module M00126.
Step 4: 2,5-Diamino-6-(5'-triphosphoryl-3',4'-trihydroxy-2'-oxopentyl)-amino-4-oxopyrimidine <=> 7,8-Dihydroneopterin 3'-triphosphate. Reaction R04639 (U771_22645, U771_26655, U771_31490), as in step 4 of module M00126.
Step 5: 7,8-Dihydroneopterin 3'-triphosphate <=> 6-Carboxy-5,6,7,8-tetrahydropterin. 7,8-Dihydroneopterin 3'-triphosphate + H2O <=> 6-Carboxy-5,6,7,8-tetrahydropterin + Acetaldehyde + Triphosphate (R09959, EC 4.1.2.50). Catalysed by 6-pyruvoyltetrahydropterin/6-carboxytetrahydropterin synthase: U771_10975.
Step 6: 6-Carboxy-5,6,7,8-tetrahydropterin <=> 7-Carboxy-7-carbaguanine. 6-Carboxy-5,6,7,8-tetrahydropterin <=> 7-Carboxy-7-carbaguanine + Ammonia (R10002, EC 4.3.99.3). Catalysed by 7-carboxy-7-deazaguanine synthase: U771_25430.
Step 7: 7-Carboxy-7-carbaguanine <=> 7-Cyano-7-carbaguanine. 2 ATP + Ammonia + 7-Carboxy-7-carbaguanine <=> 2 AMP + 2 Diphosphate + 7-Cyano-7-carbaguanine (R09978, EC 6.3.4.20). Catalysed by 7-cyano-7-deazaguanine synthase: U771_25425.
Step 8: 7-Cyano-7-carbaguanine <=> 7-Aminomethyl-7-carbaguanine. 7-Aminomethyl-7-carbaguanine + 2 NADP+ <=> 7-Cyano-7-carbaguanine + 2 NADPH + 2 H+ (R07605, EC 1.7.1.13). Catalysed by 7-cyano-7-deazaguanine reductase: queF (U771_09025).

Methylcitrate cycle (module M00982, complete in this genome):
Step 1: Oxaloacetate + Propanoyl-CoA <=> 2-Methylcitrate. 2-Methylcitrate + CoA <=> Propanoyl-CoA + Oxaloacetate + H2O (R00931, EC 2.3.3.5). Catalysed by 2-methylcitrate synthase: U771_24080.
Step 2: 2-Methylcitrate <=> 2-Methyl-trans-aconitate. 2-Methylcitrate <=> 2-Methyl-trans-aconitate + H2O (R11263, EC 4.2.1.117). Catalysed by 2-methylcitrate dehydratase (2-methyl-trans-aconitate forming): U771_24075.
Step 3: 2-Methyl-trans-aconitate <=> (Z)-But-2-ene-1,2,3-tricarboxylate. Reaction R11264.
  Alternative to steps 2-3: 2-Methylcitrate <=> (Z)-But-2-ene-1,2,3-tricarboxylate. 2-Methylcitrate <=> (Z)-But-2-ene-1,2,3-tricarboxylate + H2O (R04424, EC 4.2.1.79). Catalysed by 2-methylcitrate dehydratase: prpD (U771_24065).
Step 4: (Z)-But-2-ene-1,2,3-tricarboxylate <=> (2S,3R)-3-Hydroxybutane-1,2,3-tricarboxylate. (2S,3R)-3-Hydroxybutane-1,2,3-tricarboxylate <=> (Z)-But-2-ene-1,2,3-tricarboxylate + H2O (R04425, EC 4.2.1.99). Catalysed by aconitate hydratase 2 / 2-methylisocitrate dehydratase: U771_18615; aconitate hydratase A / 2-methylisocitrate dehydratase: U771_08840.
Step 5: (2S,3R)-3-Hydroxybutane-1,2,3-tricarboxylate <=> Succinate. (2S,3R)-3-Hydroxybutane-1,2,3-tricarboxylate <=> Pyruvate + Succinate (R00409, EC 4.1.3.30). Catalysed by isocitrate/methylisocitrate lyase: U771_20120; methylisocitrate lyase: prpB (U771_24085).
Step 6: Succinate <=> Fumarate. Reaction R02164 (sdhA, sdhB, U771_10055, U771_10060), as in step 8 of module M00009.
Step 7: Fumarate <=> (S)-Malate. Reaction R01082 (U771_25675, U771_05580, fumC), as in step 9 of module M00009.
Step 8: (S)-Malate <=> Oxaloacetate. Reaction R00361 (U771_05730, U771_09115), as in step 10 of module M00009.

Shikimate pathway, phosphoenolpyruvate + erythrose-4P => chorismate (module M00022, complete in this genome):
Step 1: Phosphoenolpyruvate + D-Erythrose 4-phosphate <=> 2-Dehydro-3-deoxy-D-arabino-heptonate 7-phosphate. Phosphoenolpyruvate + D-Erythrose 4-phosphate + H2O <=> 2-Dehydro-3-deoxy-D-arabino-heptonate 7-phosphate + Orthophosphate (R01826, EC 2.5.1.54). Catalysed by 3-deoxy-7-phosphoheptulonate synthase: U771_09595, U771_09690, U771_11360.
Step 2: 2-Dehydro-3-deoxy-D-arabino-heptonate 7-phosphate <=> 3-Dehydroquinate. 2-Dehydro-3-deoxy-D-arabino-heptonate 7-phosphate <=> 3-Dehydroquinate + Orthophosphate (R03083, EC 4.2.3.4). Catalysed by 3-dehydroquinate synthase: U771_02435, U771_12340.
Step 3: 3-Dehydroquinate <=> 3-Dehydroshikimate. 3-Dehydroquinate <=> 3-Dehydroshikimate + H2O (R03084, EC 4.2.1.10). Catalysed by 3-dehydroquinate dehydratase II: U771_03520, U771_22240, U771_27600.
Step 4: 3-Dehydroshikimate <=> Shikimate. Shikimate + NADP+ <=> 3-Dehydroshikimate + NADPH + H+ (R02413, EC 1.1.1.25). Catalysed by shikimate dehydrogenase: aroE (U771_00335).
Step 5: Shikimate <=> Shikimate 3-phosphate. ATP + Shikimate <=> ADP + Shikimate 3-phosphate (R02412, EC 2.7.1.71). Catalysed by shikimate kinase: aroK (U771_02430).
Step 6: Shikimate 3-phosphate <=> 5-O-(1-Carboxyvinyl)-3-phosphoshikimate. Phosphoenolpyruvate + Shikimate 3-phosphate <=> Orthophosphate + 5-O-(1-Carboxyvinyl)-3-phosphoshikimate (R03460, EC 2.5.1.19). Catalysed by 3-phosphoshikimate 1-carboxyvinyltransferase: U771_14710; cyclohexadieny/prephenate dehydrogenase / 3-phosphoshikimate 1-carboxyvinyltransferase: U771_09290.
Step 7: 5-O-(1-Carboxyvinyl)-3-phosphoshikimate <=> Chorismate. 5-O-(1-Carboxyvinyl)-3-phosphoshikimate <=> Chorismate + Orthophosphate (R01714, EC 4.2.3.5). Catalysed by chorismate synthase: U771_22610.

Pyridoxal phosphate biosynthesis, erythrose-4P => pyridoxal-P (module M00124, complete in this genome):
Step 1: D-Erythrose 4-phosphate <=> 4-Phospho-D-erythronate. D-Erythrose 4-phosphate + NAD+ + H2O <=> 4-Phospho-D-erythronate + NADH + H+ (R01825, EC 1.2.1.72). Catalysed by D-erythrose 4-phosphate dehydrogenase: gapA (U771_29530).
Step 2: 4-Phospho-D-erythronate <=> 2-Oxo-3-hydroxy-4-phosphobutanoate. 4-Phospho-D-erythronate + NAD+ <=> 2-Oxo-3-hydroxy-4-phosphobutanoate + NADH + H+ (R04210, EC 1.1.1.290). Catalysed by erythronate-4-phosphate dehydrogenase: U771_08860.
Step 3: 2-Oxo-3-hydroxy-4-phosphobutanoate <=> O-Phospho-4-hydroxy-L-threonine. O-Phospho-4-hydroxy-L-threonine + 2-Oxoglutarate <=> 2-Oxo-3-hydroxy-4-phosphobutanoate + L-Glutamate (R05085, EC 2.6.1.52). Catalysed by phosphoserine aminotransferase: U771_09275.
Step 4: O-Phospho-4-hydroxy-L-threonine <=> 2-Amino-3-oxo-4-phosphonooxybutyrate. O-Phospho-4-hydroxy-L-threonine + NAD+ <=> 2-Amino-3-oxo-4-phosphonooxybutyrate + NADH + H+ (R05681, EC 1.1.1.262). Catalysed by 4-hydroxythreonine-4-phosphate dehydrogenase: pdxA (U771_28845).
Step 5: 2-Amino-3-oxo-4-phosphonooxybutyrate <=> 3-Amino-2-oxopropyl phosphate. 2-Amino-3-oxo-4-phosphonooxybutyrate <=> 3-Amino-2-oxopropyl phosphate + CO2 (R07406, EC 1.1.1.262). Catalysed by 4-hydroxythreonine-4-phosphate dehydrogenase: pdxA.
Step 6: 3-Amino-2-oxopropyl phosphate <=> Pyridoxine phosphate. 3-Amino-2-oxopropyl phosphate + 1-Deoxy-D-xylulose 5-phosphate <=> Pyridoxine phosphate + Orthophosphate + 2 H2O (R05838, EC 2.6.99.2). Catalysed by pyridoxine 5-phosphate synthase: U771_06470.
Step 7: Pyridoxine phosphate <=> Pyridoxal phosphate. Pyridoxine phosphate + Oxygen <=> Hydrogen peroxide + Pyridoxal phosphate (R00278, EC 1.4.3.5). Catalysed by pyridoxamine 5'-phosphate oxidase: U771_07805, U771_13825.

Betaine degradation, bacteria, betaine => pyruvate (module M00975, complete in this genome):
Step 1: Betaine <=> N,N-Dimethylglycine. Betaine + NADH + H+ + Oxygen <=> N,N-Dimethylglycine + NAD+ + Formaldehyde + H2O (R13016, EC 1.14.13.251). Catalysed by glycine betaine monooxygenase A: U771_29240; glycine betaine monooxygenase B: U771_29235.
Step 2: N,N-Dimethylglycine <=> Sarcosine. N,N-Dimethylglycine + 2 Oxidized ferredoxin + H2O <=> Sarcosine + Formaldehyde + 2 Reduced ferredoxin + 2 H+ (R13028, EC 1.5.7.3). Catalysed by N,N-dimethylglycine/sarcosine dehydrogenase: U771_29330; N,N-dimethylglycine/sarcosine dehydrogenase ferredoxin subunit: U771_29325.
Step 3: Sarcosine <=> Glycine. Sarcosine + H2O + Oxygen <=> Glycine + Formaldehyde + Hydrogen peroxide (R00610, EC 1.5.3.1). Catalysed by sarcosine oxidase, subunit alpha: U771_12045, U771_29190; sarcosine oxidase, subunit beta: U771_12055, U771_29200; sarcosine oxidase, subunit delta: U771_12050, U771_29195; sarcosine oxidase, subunit gamma: U771_12040, U771_29185. Alternatively: Sarcosine + Tetrahydrofolate + Oxygen <=> Glycine + 5,10-Methylenetetrahydrofolate + Hydrogen peroxide (R12967, EC 1.5.3.24). Catalysed by sarcosine oxidase, subunit alpha: U771_12045, U771_29190; sarcosine oxidase, subunit beta: U771_12055, U771_29200; sarcosine oxidase, subunit delta: U771_12050, U771_29195; sarcosine oxidase, subunit gamma: U771_12040, U771_29185. Alternatively: Sarcosine + 2 Oxidized ferredoxin + H2O <=> Glycine + Formaldehyde + 2 Reduced ferredoxin + 2 H+ (R13029, EC 1.5.7.3). Catalysed by N,N-dimethylglycine/sarcosine dehydrogenase: U771_29330; N,N-dimethylglycine/sarcosine dehydrogenase ferredoxin subunit: U771_29325.
Step 4: Glycine <=> L-Serine. 5,10-Methylenetetrahydrofolate + Glycine + H2O <=> Tetrahydrofolate + L-Serine (R00945, EC 2.1.2.1). Catalysed by glycine hydroxymethyltransferase: U771_27445, U771_29205.
Step 5: L-Serine <=> Pyruvate. L-Serine <=> Pyruvate + Ammonia (R00220, EC 4.3.1.17, 4.3.1.19). Catalysed by L-serine dehydratase: U771_25395, U771_29400; threonine dehydratase: U771_14505, U771_30125.

UDP-MurNAc biosynthesis, Fru-6P => UDP-MurNAc (module M00995, complete in this genome):
Step 1: D-Fructose 6-phosphate <=> D-Glucosamine 6-phosphate. L-Glutamine + D-Fructose 6-phosphate <=> L-Glutamate + D-Glucosamine 6-phosphate (R00768, EC 2.6.1.16). Catalysed by glutamine---fructose-6-phosphate transaminase (isomerizing): U771_26055, U771_31910.
Step 2: D-Glucosamine 6-phosphate <=> alpha-D-Glucosamine 1-phosphate. alpha-D-Glucosamine 1-phosphate <=> D-Glucosamine 6-phosphate (R02060, EC 5.4.2.10). Catalysed by phosphoglucosamine mutase: glmM (U771_27130).
Step 3: alpha-D-Glucosamine 1-phosphate <=> N-Acetyl-alpha-D-glucosamine 1-phosphate. Acetyl-CoA + alpha-D-Glucosamine 1-phosphate <=> CoA + N-Acetyl-alpha-D-glucosamine 1-phosphate (R05332, EC 2.3.1.157). Catalysed by bifunctional UDP-N-acetylglucosamine pyrophosphorylase / glucosamine-1-phosphate N-acetyltransferase: glmU (U771_31920).
Step 4: N-Acetyl-alpha-D-glucosamine 1-phosphate <=> UDP-N-acetyl-alpha-D-glucosamine. UTP + N-Acetyl-alpha-D-glucosamine 1-phosphate <=> Diphosphate + UDP-N-acetyl-alpha-D-glucosamine (R00416, EC 2.7.7.23). Catalysed by bifunctional UDP-N-acetylglucosamine pyrophosphorylase / glucosamine-1-phosphate N-acetyltransferase: glmU.
Step 5: UDP-N-acetyl-alpha-D-glucosamine <=> UDP-N-acetyl-3-(1-carboxyvinyl)-D-glucosamine. Phosphoenolpyruvate + UDP-N-acetyl-alpha-D-glucosamine <=> UDP-N-acetyl-3-(1-carboxyvinyl)-D-glucosamine + Orthophosphate (R00660, EC 2.5.1.7). Catalysed by UDP-N-acetylglucosamine 1-carboxyvinyltransferase: U771_05680.
Step 6: UDP-N-acetyl-3-(1-carboxyvinyl)-D-glucosamine <=> UDP-N-acetylmuramate. UDP-N-acetylmuramate + NAD+ <=> UDP-N-acetyl-3-(1-carboxyvinyl)-D-glucosamine + NADH + H+ (R03191, EC 1.3.1.98). Catalysed by UDP-N-acetylmuramate dehydrogenase: U771_19865. Alternatively: UDP-N-acetylmuramate + NADP+ <=> UDP-N-acetyl-3-(1-carboxyvinyl)-D-glucosamine + NADPH + H+ (R03192, EC 1.3.1.98). Catalysed by UDP-N-acetylmuramate dehydrogenase: U771_19865.

Tryptophan biosynthesis, chorismate => tryptophan (module M00023, complete in this genome):
Step 1: Chorismate <=> Anthranilate. Chorismate + Ammonia <=> Anthranilate + Pyruvate + H2O (R00985, EC 4.1.3.27). Catalysed by anthranilate synthase component I: U771_28765; anthranilate synthase component II: U771_28760. Alternatively: Chorismate + L-Glutamine <=> Anthranilate + Pyruvate + L-Glutamate (R00986, EC 4.1.3.27). Catalysed by anthranilate synthase component I: U771_28765; anthranilate synthase component II: U771_28760.
Step 2: Anthranilate <=> N-(5-Phospho-D-ribosyl)anthranilate. N-(5-Phospho-D-ribosyl)anthranilate + Diphosphate <=> Anthranilate + 5-Phospho-alpha-D-ribose 1-diphosphate (R01073, EC 2.4.2.18). Catalysed by anthranilate phosphoribosyltransferase: trpD (U771_28755).
Step 3: N-(5-Phospho-D-ribosyl)anthranilate <=> 1-(2-Carboxyphenylamino)-1-deoxy-D-ribulose 5-phosphate (R03509, EC 5.3.1.24). Catalysed by phosphoribosylanthranilate isomerase: U771_21925.
Step 4: 1-(2-Carboxyphenylamino)-1-deoxy-D-ribulose 5-phosphate <=> Indoleglycerol phosphate. 1-(2-Carboxyphenylamino)-1-deoxy-D-ribulose 5-phosphate <=> Indoleglycerol phosphate + CO2 + H2O (R03508, EC 4.1.1.48). Catalysed by indole-3-glycerol phosphate synthase: trpC (U771_28750).
Step 5: Indoleglycerol phosphate <=> L-Tryptophan. L-Serine + Indoleglycerol phosphate <=> L-Tryptophan + D-Glyceraldehyde 3-phosphate + H2O (R02722, EC 4.2.1.20). Catalysed by tryptophan synthase alpha chain: trpA (U771_00390); tryptophan synthase beta chain: U771_00395.

Ornithine biosynthesis, glutamate => ornithine (module M00028, complete in this genome):
Step 1: L-Glutamate <=> N-Acetyl-L-glutamate. Acetyl-CoA + L-Glutamate <=> CoA + N-Acetyl-L-glutamate (R00259, EC 2.3.1.1). Catalysed by glutamate N-acetyltransferase / amino-acid N-acetyltransferase: argJ (U771_25565); amino-acid N-acetyltransferase: U771_30305; N-acetylglutamate synthase: U771_13630.
Step 2: N-Acetyl-L-glutamate <=> N-Acetyl-L-glutamate 5-phosphate. ATP + N-Acetyl-L-glutamate <=> ADP + N-Acetyl-L-glutamate 5-phosphate (R02649, EC 2.7.2.8). Catalysed by acetylglutamate kinase: U771_30925.
Step 3: N-Acetyl-L-glutamate 5-phosphate <=> N-Acetyl-L-glutamate 5-semialdehyde. N-Acetyl-L-glutamate 5-semialdehyde + Orthophosphate + NADP+ <=> N-Acetyl-L-glutamate 5-phosphate + NADPH + H+ (R03443, EC 1.2.1.38). Catalysed by N-acetyl-gamma-glutamyl-phosphate reductase: argC (U771_28700).
Step 4: N-Acetyl-L-glutamate 5-semialdehyde <=> N-Acetylornithine. N-Acetylornithine + 2-Oxoglutarate <=> N-Acetyl-L-glutamate 5-semialdehyde + L-Glutamate (R02283, EC 2.6.1.11). Catalysed by acetylornithine/N-succinyldiaminopimelate aminotransferase: U771_09175, argD.
Step 5: N-Acetylornithine <=> L-Ornithine. N-Acetylornithine + H2O <=> Acetate + L-Ornithine (R00669, EC 3.5.1.16). Catalysed by acetylornithine deacetylase: U771_22190, U771_30310. Alternatively: N-Acetylornithine + L-Glutamate <=> L-Ornithine + N-Acetyl-L-glutamate (R02282, EC 2.3.1.35). Catalysed by glutamate N-acetyltransferase / amino-acid N-acetyltransferase: argJ.

Pyrimidine degradation, uracil => beta-alanine, thymine => 3-aminoisobutanoate (module M00046, complete in this genome):
Step 1: Uracil <=> 5,6-Dihydrouracil. 5,6-Dihydrouracil + NAD+ <=> Uracil + NADH + H+ (R00977, EC 1.3.1.1). Catalysed by dihydropyrimidine dehydrogenase (NAD+) subunit PreT: U771_20790; dihydropyrimidine dehydrogenase (NAD+) subunit PreA: U771_20795.
Step 2: 5,6-Dihydrouracil <=> 3-Ureidopropionate. 5,6-Dihydrouracil + H2O <=> 3-Ureidopropionate (R02269, EC 3.5.2.2). Catalysed by dihydropyrimidinase: U771_20785.
Step 3: 3-Ureidopropionate <=> beta-Alanine. 3-Ureidopropionate + H2O <=> beta-Alanine + CO2 + Ammonia (R00905, EC 3.5.1.6). Catalysed by beta-ureidopropionase / N-carbamoyl-L-amino-acid hydrolase: U771_08535, U771_20775, U771_21150.
Step 4: New starting compound: Thymine <=> (R)-5,6-Dihydrothymine. (R)-5,6-Dihydrothymine + NAD+ <=> Thymine + NADH + H+ (R11026, EC 1.3.1.1). Catalysed by dihydropyrimidine dehydrogenase (NAD+) subunit PreT: U771_20790; dihydropyrimidine dehydrogenase (NAD+) subunit PreA: U771_20795.
Step 5: (R)-5,6-Dihydrothymine <=> (R)-3-Ureidoisobutyrate. (R)-5,6-Dihydrothymine + H2O <=> (R)-3-Ureidoisobutyrate (R03055, EC 3.5.2.2). Catalysed by dihydropyrimidinase: U771_20785.
Step 6: (R)-3-Ureidoisobutyrate <=> (R)-3-Amino-2-methylpropanoate. (R)-3-Ureidoisobutyrate + H2O <=> (R)-3-Amino-2-methylpropanoate + CO2 + Ammonia (R04666, EC 3.5.1.6). Catalysed by beta-ureidopropionase / N-carbamoyl-L-amino-acid hydrolase: U771_08535, U771_20775, U771_21150.

Threonine biosynthesis, aspartate => homoserine => threonine (module M00018, complete in this genome):
Step 1: L-Aspartate <=> 4-Phospho-L-aspartate. Reaction R00480 (U771_24685), as in step 1 of module M00016.
Step 2: 4-Phospho-L-aspartate <=> L-Aspartate 4-semialdehyde. Reaction R02291 (U771_21945), as in step 2 of module M00016.
Step 3: L-Aspartate 4-semialdehyde <=> L-Homoserine. L-Homoserine + NAD+ <=> L-Aspartate 4-semialdehyde + NADH + H+ (R01773, EC 1.1.1.3). Catalysed by homoserine dehydrogenase: U771_25955. Alternatively: L-Homoserine + NADP+ <=> L-Aspartate 4-semialdehyde + NADPH + H+ (R01775, EC 1.1.1.3). Catalysed by homoserine dehydrogenase: U771_25955.
Step 4: L-Homoserine <=> O-Phospho-L-homoserine. ATP + L-Homoserine <=> ADP + O-Phospho-L-homoserine (R01771, EC 2.7.1.39). Catalysed by phosphoserine / homoserine phosphotransferase: thrH (U771_24125); homoserine kinase type II: U771_00605.
Step 5: O-Phospho-L-homoserine <=> L-Threonine. O-Phospho-L-homoserine + H2O <=> L-Threonine + Orthophosphate (R01466, EC 4.2.3.1). Catalysed by threonine synthase: U771_25950.

Nicotinate degradation, nicotinate => fumarate (module M00622, complete in this genome):
Step 1: Nicotinate <=> 6-Hydroxynicotinate. Nicotinate + H2O + 2 Ferricytochrome <=> 6-Hydroxynicotinate + 2 Ferrocytochrome + 2 H+ (R09473, EC 1.17.2.1). Catalysed by nicotinate dehydrogenase subunit A: U771_14870, U771_21620; nicotinate dehydrogenase subunit B: U771_14875, U771_21625.
Step 2: 6-Hydroxynicotinate <=> 2,5-Dihydroxypyridine. 6-Hydroxynicotinate + NADH + Oxygen + H+ <=> 2,5-Dihydroxypyridine + NAD+ + CO2 + H2O (R08764, EC 1.14.13.114). Catalysed by 6-hydroxynicotinate 3-monooxygenase: U771_14855.
Step 3: 2,5-Dihydroxypyridine <=> N-Formylmaleamic acid. 2,5-Dihydroxypyridine + Oxygen <=> N-Formylmaleamic acid (R09125, EC 1.13.11.9). Catalysed by 2,5-dihydroxypyridine 5,6-dioxygenase: U771_14860.
Step 4: N-Formylmaleamic acid <=> Maleamate. N-Formylmaleamic acid + H2O <=> Maleamate + Formate (R09126, EC 3.5.1.106). Catalysed by N-formylmaleamate deformylase: U771_14850.
Step 5: Maleamate <=> Maleic acid. Maleic acid + Ammonia <=> Maleamate + H2O (R03540, EC 3.5.1.107). Catalysed by maleamate amidohydrolase: U771_14840.
Step 6: Maleic acid <=> Fumarate (R01087, EC 5.2.1.1). Catalysed by maleate isomerase: U771_14845.

Pyrimidine deoxyribonucleotide biosynthesis, UDP => dTTP (module M00938, complete in this genome):
Step 1: UDP <=> dUDP. Reaction R02018 (U771_24575, U771_14775, U771_24790), as in step 7 of module M00053.
Step 2: dUDP <=> dUTP. Reaction R02331 (U771_26280), as in step 8 of module M00053.
Step 3: dUTP <=> dUMP. dUTP + H2O <=> dUMP + Diphosphate (R02100, EC 3.6.1.23). Catalysed by dUTP diphosphatase: U771_30915.
Step 4: dUMP <=> dTMP. dUMP + 5,10-Methylenetetrahydrofolate <=> Dihydrofolate + dTMP (R02101, EC 2.1.1.45). Catalysed by thymidylate synthase: U771_30085.
Step 5: dTMP <=> dTDP. ATP + dTMP <=> ADP + dTDP (R02094, EC 2.7.4.9). Catalysed by dTMP kinase: tmk (U771_24440).
Step 6: dTDP <=> dTTP. ATP + dTDP <=> ADP + dTTP (R02093, EC 2.7.4.6). Catalysed by nucleoside-diphosphate kinase: U771_26280.

Adenine ribonucleotide degradation, AMP => Urate (module M00958, complete in this genome):
Step 1: AMP <=> IMP. Reaction R00181.
Step 2: IMP <=> Inosine. IMP + H2O <=> Inosine + Orthophosphate (R01126, EC 3.1.3.5, 3.1.3.-). Catalysed by 5'-nucleotidase: U771_09615; 5'/3'-nucleotidase: U771_07645; GMP/IMP 5'-nucleotidase: U771_01660.
Step 3: From the substrate of step 1: AMP <=> Adenosine. AMP + H2O <=> Adenosine + Orthophosphate (R00183, EC 3.1.3.5). Catalysed by 5'-nucleotidase: U771_09615; 5'/3'-nucleotidase: U771_07645.
Step 4: Adenosine <=> Inosine. Adenosine + H2O <=> Inosine + Ammonia (R01560, EC 3.5.4.4). Catalysed by purine-nucleoside/S-methyl-5'-thioadenosine phosphorylase / adenosine deaminase: U771_03905, U771_04450.
Step 5: Inosine <=> Hypoxanthine. Inosine + Orthophosphate <=> Hypoxanthine + alpha-D-Ribose 1-phosphate (R01863, EC 2.4.2.1). Catalysed by purine-nucleoside/S-methyl-5'-thioadenosine phosphorylase / adenosine deaminase: U771_03905, U771_04450; purine/pyrimidine-nucleoside phosphorylase: U771_22905.
Step 6: Hypoxanthine <=> Xanthine. Hypoxanthine + NAD+ + H2O <=> Xanthine + NADH + H+ (R01768, EC 1.17.1.4). Catalysed by xanthine dehydrogenase YagR molybdenum-binding subunit: U771_27535; xanthine dehydrogenase YagS FAD-binding subunit: U771_27540; xanthine dehydrogenase small subunit: U771_23865; xanthine dehydrogenase large subunit: U771_23870; xanthine dehydrogenase YagT iron-sulfur-binding subunit: U771_27545.
Step 7: Xanthine <=> Urate. Xanthine + NAD+ + H2O <=> Urate + NADH + H+ (R02103, EC 1.17.1.4). Catalysed by xanthine dehydrogenase YagR molybdenum-binding subunit: U771_27535; xanthine dehydrogenase YagS FAD-binding subunit: U771_27540; xanthine dehydrogenase small subunit: U771_23865; xanthine dehydrogenase large subunit: U771_23870; xanthine dehydrogenase YagT iron-sulfur-binding subunit: U771_27545.

Guanine ribonucleotide biosynthesis, IMP => GDP,GTP (module M00050, complete in this genome):
Step 1: IMP <=> Xanthosine 5'-phosphate. IMP + NAD+ + H2O <=> Xanthosine 5'-phosphate + NADH + H+ (R01130, EC 1.1.1.205). Catalysed by IMP dehydrogenase: U771_26185.
Step 2: Xanthosine 5'-phosphate <=> GMP. ATP + Xanthosine 5'-phosphate + Ammonia <=> AMP + Diphosphate + GMP (R01230, EC 6.3.5.2). Catalysed by GMP synthase (glutamine-hydrolysing): guaA (U771_26180). Alternatively: ATP + Xanthosine 5'-phosphate + L-Glutamine + H2O <=> AMP + Diphosphate + GMP + L-Glutamate (R01231, EC 6.3.5.2). Catalysed by GMP synthase (glutamine-hydrolysing): guaA.
Step 3: GMP <=> GDP. ATP + GMP <=> ADP + GDP (R00332, EC 2.7.4.8). Catalysed by guanylate kinase: U771_30960.
Step 4: GDP <=> GTP. ATP + GDP <=> ADP + GTP (R00330, EC 2.7.4.6). Catalysed by nucleoside-diphosphate kinase: U771_26280.

Pyrimidine ribonucleotide biosynthesis, UMP => UDP/UTP,CDP/CTP (module M00052, complete in this genome):
Step 1: UMP <=> UDP. ATP + UMP <=> ADP + UDP (R00158, EC 2.7.4.22). Catalysed by uridylate kinase: U771_07515.
Step 2: UDP <=> UTP. ATP + UDP <=> ADP + UTP (R00156, EC 2.7.4.6). Catalysed by nucleoside-diphosphate kinase: U771_26280.
Step 3: UTP <=> CTP. ATP + UTP + Ammonia <=> ADP + Orthophosphate + CTP (R00571, EC 6.3.4.2). Catalysed by CTP synthase: pyrG (U771_07595). Alternatively: ATP + UTP + L-Glutamine + H2O <=> ADP + Orthophosphate + CTP + L-Glutamate (R00573, EC 6.3.4.2). Catalysed by CTP synthase: pyrG.
Step 4: CTP <=> CDP. ATP + CDP <=> ADP + CTP (R00570, EC 2.7.4.6). Catalysed by nucleoside-diphosphate kinase: U771_26280.

Tyrosine degradation, tyrosine => homogentisate (module M00044, complete in this genome):
Step 1: L-Tyrosine <=> 3-(4-Hydroxyphenyl)pyruvate. L-Tyrosine + 2-Oxoglutarate <=> 3-(4-Hydroxyphenyl)pyruvate + L-Glutamate (R00734, EC 2.6.1.1, 2.6.1.57, 2.6.1.9). Catalysed by aspartate aminotransferase: U771_22395; aspartate aminotransferase: U771_23220; histidinol-phosphate aminotransferase: U771_05695, U771_09285, U771_26525; aromatic-amino-acid transaminase: U771_22055.
Step 2: 3-(4-Hydroxyphenyl)pyruvate <=> Homogentisate. 3-(4-Hydroxyphenyl)pyruvate + Oxygen <=> Homogentisate + CO2 (R02521, EC 1.13.11.27). Catalysed by 4-hydroxyphenylpyruvate dioxygenase: U771_15660.
Step 3: Homogentisate <=> 4-Maleylacetoacetate. Homogentisate + Oxygen <=> 4-Maleylacetoacetate (R02519, EC 1.13.11.5). Catalysed by homogentisate 1,2-dioxygenase: U771_06300.
Step 4: 4-Maleylacetoacetate <=> 4-Fumarylacetoacetate (R03181, EC 5.2.1.2). Catalysed by maleylacetoacetate isomerase: U771_06310.
Step 5: 4-Fumarylacetoacetate <=> Acetoacetate + Fumarate. Acetoacetate + Fumarate <=> 4-Fumarylacetoacetate + H2O (R01364, EC 3.7.1.2). Catalysed by fumarylacetoacetase: U771_06305.

Histidine degradation, histidine => N-formiminoglutamate => glutamate (module M00045, complete in this genome):
Step 1: L-Histidine <=> Urocanate. L-Histidine <=> Urocanate + Ammonia (R01168, EC 4.3.1.3). Catalysed by histidine ammonia-lyase: U771_02170, U771_02175, U771_02595.
Step 2: Urocanate <=> 4-Imidazolone-5-propanoate. 4-Imidazolone-5-propanoate <=> Urocanate + H2O (R02914, EC 4.2.1.49). Catalysed by urocanate hydratase: U771_02145.
